One subsystem of workspaceWorkingMsiModel25Aug (franciscozorrilla/Chalmers-iGEM2018), a genome-scale metabolic model of an organism or community that the file does not name: 20 reactions.

1. Very-Long-Chain 3-Oxoacyl Coenzyme A Synthase, EC 2.3.1.199
   m02444c + m02678c → m00890c + m01596c + m01597c

2. HMR_2191, EC 1.1.1.330
   m00890c + m02039c + m02555c → m00793c + m02554c

3. Very-Long-Chain (3R)-3-Hydroxyacyl Coenzyme A Dehydratase, EC 4.2.1.134
   m00793c → m00057c + m02040c

4. HMR_2194, EC 1.3.1.93
   m00057c + m02039c + m02555c → m02554c + m02941c

5. HMR_2201, EC 2.3.1.199
   m02444c + m02941c → m00872c + m01596c + m01597c

6. HMR_2202, EC 1.1.1.330
   m00872c + m02039c + m02555c → m00777c + m02554c

7. HMR_2203, EC 4.2.1.134
   m00777c → m00043c + m02040c

8. HMR_2204, EC 1.3.1.93
   m00043c + m02039c + m02555c → m01773c + m02554c

9. HMR_2205, EC 2.3.1.199
   m01773c + m02444c → m00866c + m01596c + m01597c

10. HMR_2208, EC 1.1.1.330
   m00866c + m02039c + m02555c → m00776c + m02554c

11. HMR_2209, EC 4.2.1.134
   m00776c → m00040c + m02040c

12. Very-Long-Chain Enoyl Coenzyme A Reductase, EC 1.3.1.93
   m00040c + m02039c + m02555c → m01725c + m02554c

13. Very-Long-Chain 3-Oxoacyl Coenzyme A Synthase, EC 2.3.1.199
   m01725c + m02444c → m00904c + m01596c + m01597c

14. HMR_2212, EC 1.1.1.330
   m00904c + m02039c + m02555c → m00800c + m02554c

15. HMR_2213, EC 4.2.1.134
   m00800c → m00064c + m02040c

16. HMR_2214, EC 1.3.1.93
   m00064c + m02039c + m02555c → m02554c + m02971c

17. Very-Long-Chain 3-Oxoacyl Coenzyme A Synthase, EC 2.3.1.199
   m02444c + m02971c → m00878c + m01596c + m01597c

18. Very-Long-Chain 3-Oxoacyl Coenzyme A Reductase, EC 1.1.1.330
   m00878c + m02039c + m02555c → m00783c + m02554c

19. Very-Long-Chain (3R)-3-Hydroxyacyl Coenzyme A Dehydratase, EC 4.2.1.134
   m00783c → m00049c + m02040c

20. Very-Long-Chain Enoyl Coenzyme A Reductase, EC 1.3.1.93
   m00049c + m02039c + m02555c → m02110c + m02554c

Subsystem: Fatty acid elongation (even-chain)